Bile acid metabolism in Escherichia coli O104 H4 str C236 11
Subsystem of AGORA2 Escherichia coli O104 H4 str C236 11, a genome-scale metabolic model of Escherichia coli O104 H4 str C236 11, version 2.01. It holds 6 reactions and 2 genes.

1. 7-alpha-hydroxysteroid dehydrogenase
   Cholate + Nicotinamide adenine dinucleotide <-> 3alpha,12alpha-Dihydroxy-7-oxo-5beta-cholanate + proton + Nicotinamide adenine dinucleotide - reduced  (cytosol)

2. 7-alpha hydroxysteroid dehydrogenase, NAD+ dependent, cholate specific, periplasmatic
   Cholate [periplasm] + Nicotinamide adenine dinucleotide [cytosol] <-> 3alpha,12alpha-Dihydroxy-7-oxo-5beta-cholanate [periplasm] + proton [cytosol] + Nicotinamide adenine dinucleotide - reduced [cytosol]

3. 7-alpha hydroxysteroid dehydrogenase, NAD+ dependent, chenodeoxycholate specific, periplasmatic
   chenodeoxycholate [periplasm] + Nicotinamide adenine dinucleotide [cytosol] <-> 7-Dehydrochenodeoxycholate [periplasm] + proton [cytosol] + Nicotinamide adenine dinucleotide - reduced [cytosol]

4. Glycodeoxycholate hydrolysis by bile salt hydrolase (EC 3.5.1.24), periplasmatic
   Glycodeoxycholic Acid + Water -> deoxycholic acid + Glycine + proton  (periplasm)

5. rxn03289
   3alpha,7alpha,12alpha,24-Tetrahydroxy-5beta-cholestanoyl-CoA + Nicotinamide adenine dinucleotide <-> 3alpha,7alpha,12alpha-trihydroxy-24-oxo-5beta-cholestan-26-oyl-CoA(4-) + proton + Nicotinamide adenine dinucleotide - reduced  (cytosol)
   Genes: EUBG_RS02220 or EUBG_RS10465

6. Taurodeoxycholate hydrolysis by bile salt hydrolase (EC 3.5.1.24), periplasmatic
   Water + Taurodeoxycholic acid -> deoxycholic acid + Taurine  (periplasm)